Carbon fixation in photosynthetic organisms in Lacticaseibacillus rhamnosus
Subsystem of Lactobacillus rhamnosus strain 893_LRHA (Tjmoutinho/Lactobacillus), a genome-scale metabolic model of Lacticaseibacillus rhamnosus. It holds 3 reactions and 5 genes.
The model file names no subsystems; reactions are grouped by the subsystem or pathway that their identifiers have in BiGG, VMH, KEGG or MetaCyc, so a group may be only a fragment of its pathway.

1. Sedoheptulose 1,7-bisphosphate D-glyceraldehyde-3-phosphate-lyase, EC 4.1.2.-, 4.1.2.13
   Sedoheptulose 1,7-bisphosphate <-> Glycerone-phosphate + D-Erythrose4-phosphate  (cytosol)
   Genes: 47715__SBML_DOTqSBML_DOT__peg_._2115 or 47715__SBML_DOTqSBML_DOT__peg_._318 or 47715__SBML_DOTqSBML_DOT__peg_._451

2. Sedoheptulose 1,7-bisphosphate 1-phosphohydrolase, EC 3.1.3.11, 3.1.3.37
   H2O + Sedoheptulose 1,7-bisphosphate -> Phosphate + Sedoheptulose7-phosphate  (cytosol)
   Genes: 47715__SBML_DOTqSBML_DOT__peg_._1834

3. D-fructose-6-phosphate D-erythrose-4-phosphate-lyase (adding phosphate; acetyl-phosphate-forming), EC 4.1.2.22
   Phosphate + D-fructose-6-phosphate -> H2O + Acetylphosphate + D-Erythrose4-phosphate  (cytosol)
   Genes: 47715__SBML_DOTqSBML_DOT__peg_._463

Genes: 47715__SBML_DOTqSBML_DOT__peg_._2115, 47715__SBML_DOTqSBML_DOT__peg_._318, 47715__SBML_DOTqSBML_DOT__peg_._451, 47715__SBML_DOTqSBML_DOT__peg_._1834, 47715__SBML_DOTqSBML_DOT__peg_._463